Fatty Acid Degradation in Cronobacter sakazakii
Subsystem of KBase model GCF_000982825.1, a genome-scale metabolic model of Cronobacter sakazakii. It holds 4 reactions and 5 genes.
The model file names no subsystems; reactions are grouped by the subsystem or pathway that their identifiers have in BiGG, VMH, KEGG or MetaCyc, so a group may be only a fragment of its pathway.

reaction | equation | compartment | EC | gene rule | PMID
(S)-3-Hydroxybutanoyl-CoA:NAD+ oxidoreductase | NAD + (S)-3-Hydroxybutyryl-CoA <-> NADH + H+ + Acetoacetyl-CoA | cytosol | 1.1.1.211, 1.1.1.35 | CSK29544_RS03325 and CSK29544_RS10865 | -
Acetyl-CoA:acetyl-CoA C-acetyltransferase | 2 Acetyl-CoA <-> CoA + Acetoacetyl-CoA | cytosol | 2.3.1.9 | (CSK29544_RS10860 and CSK29544_RS03330) or (CSK29544_RS10860 and CSK29544_RS08455 and CSK29544_RS03330) | -
(S)-3-Hydroxybutanoyl-CoA 3-epimerase | (S)-3-Hydroxybutyryl-CoA <-> (R)-3-Hydroxybutanoyl-CoA | cytosol | 5.1.2.3 | CSK29544_RS03325 and CSK29544_RS10865 | -
(S)-3-Hydroxybutanoyl-CoA hydro-lyase | (S)-3-Hydroxybutyryl-CoA <-> H2O + Crotonyl-CoA | cytosol | 4.2.1.-, 4.2.1.17, 4.2.1.55 | CSK29544_RS03325 and CSK29544_RS10865 | -